One subsystem of Path2Models BMID000000142132, a genome-scale metabolic model of Escherichia coli O78:H11 (strain H10407 / ETEC): 25 reactions and 39 genes.
The model assigns no subsystems; reactions are grouped by the KEGG pathway of their KEGG reaction, so a group may be only a fragment of its pathway. Arrows are two-way because the pipeline did not curate directions.

1. oxalosuccinate carboxy-lyase (2-oxoglutarate-forming), EC 1.1.1.41, 1.1.1.42, 4.1.1.-
   H(+) + oxalatosuccinate(3-) ⇌ CO(2) + 2-oxoglutarate  (intracellular)
   Genes: ETEC_1260

2. R00621, EC 1.2.4.2
   2 H(+) + 2-oxoglutarate + Thiamine diphosphate ⇌ CO(2) + 3-Carboxy-1-hydroxypropyl-ThPP  (intracellular)
   Genes: ETEC_0736 or ETEC_0112 or ETEC_0737

3. R03316, EC 1.2.4.2
   [Dihydrolipoyllysine-residue succinyltransferase] S-succinyldihydrolipoyllysine + Thiamine diphosphate ⇌ 3-Carboxy-1-hydroxypropyl-ThPP + Enzyme N6-(lipoyl)lysine  (intracellular)
   Genes: ETEC_0736 or ETEC_0112 or ETEC_0737

4. R03270, EC 1.2.4.1
   H(+) + [Dihydrolipoyllysine-residue acetyltransferase] S-acetyldihydrolipoyllysine + Thiamine diphosphate ⇌ 2-Hydroxyethyl-ThPP + Enzyme N6-(lipoyl)lysine  (intracellular)
   Genes: ETEC_0110 or ETEC_0111 or ETEC_0112

5. pyruvate:thiamin diphosphate acetaldehydetransferase (decarboxylating), EC 1.2.4.1, 2.2.1.6, 4.1.1.1
   H(+) + H(+) + pyruvate + Thiamine diphosphate ⇌ CO(2) + 2-Hydroxyethyl-ThPP  (intracellular)
   Genes: ETEC_0110 or ETEC_0076 or ETEC_0077 or ETEC_3964 or ETEC_3965 or ETEC_4051 or ETEC_4052 or ETEC_0111 or ETEC_0112

6. ATP:oxaloacetate carboxy-lyase (transphosphorylating;phosphoenolpyruvate-forming), EC 4.1.1.49
   CO(2) + ADP + phosphoenolpyruvate ⇌ ATP + oxaloacetate  (intracellular)
   Genes: ETEC_3653 or ETEC_4224

7. acetyl-CoA:oxaloacetate C-acetyltransferase (thioester-hydrolysing), EC 2.3.3.1, 2.3.3.3, 4.1.3.7
   H2O + acetyl-CoA(4-) + oxaloacetate ⇌ H(+) + CoA + citrate  (intracellular)
   Genes: ETEC_0731 or ETEC_0644 or ETEC_0645

8. citrate hydro-lyase (cis-aconitate-forming), EC 4.2.1.3, 4.2.1.4
   H2O + cis-aconitate(3-) ⇌ citrate  (intracellular)
   Genes: ETEC_0114 or ETEC_0778 or ETEC_1380

9. acetyl-CoA:oxaloacetate C-acetyltransferase [(pro-S)-carboxymethyl-forming, ADP-phosphorylating], EC 2.3.3.8, 4.1.3.6
   CoA + citrate + ATP ⇌ acetyl-CoA(4-) + oxaloacetate + ADP + phosphate  (intracellular)
   Genes: ETEC_0731 or ETEC_0644 or ETEC_0645

10. acetyl-CoA:enzyme N6-(dihydrolipoyl)lysine S-acetyltransferase, EC 2.3.1.12
   dihydrolipoylprotein + acetyl-CoA(4-) ⇌ CoA + [Dihydrolipoyllysine-residue acetyltransferase] S-acetyldihydrolipoyllysine  (intracellular)
   Genes: ETEC_0111 or ETEC_0110 or ETEC_0112

11. pyruvate:ferredoxin 2-oxidoreductase (CoA-acetylating), EC 1.2.7.-, 1.2.7.1
   H(+) + CO(2) + reduced ferredoxin + acetyl-CoA(4-) ⇌ CoA + oxidized ferredoxin + pyruvate  (intracellular)
   Genes: ETEC_0110 or ETEC_0111 or ETEC_0112 or ETEC_0890 or ETEC_0971 or ETEC_3382 or ETEC_4219 or ETEC_1452

12. 2-oxoglutarate:ferredoxin oxidoreductase (decarboxylating), EC 1.2.7.3
   2 H(+) + CO(2) + 2 reduced ferredoxin + succinyl-CoA(5-) ⇌ CoA + 2 oxidized ferredoxin + 2-oxoglutarate  (intracellular)
   Genes: ETEC_0112 or ETEC_0736 or ETEC_0737

13. Isocitrate:NAD+ oxidoreductase (decarboxylating), EC 1.1.1.286, 1.1.1.41
   NAD(+) + isocitrate(3-) ⇌ NADH(2-) + CO(2) + 2-oxoglutarate  (intracellular)
   Genes: ETEC_1260

14. GTP:oxaloacetate carboxy-lyase (adding GTP;phosphoenolpyruvate-forming), EC 4.1.1.32
   H(+) + oxaloacetate + GTP ⇌ CO(2) + GDP(2-) + phosphoenolpyruvate  (intracellular)
   Genes: ETEC_3653 or ETEC_4224

15. ITP:oxaloacetate carboxy-lyase (adding ITP; phosphoenolpyruvate-forming), EC 4.1.1.32, 4.1.1.49
   H(+) + CO(2) + phosphoenolpyruvate + IDP ⇌ ITP(3-) + oxaloacetate  (intracellular)
   Genes: ETEC_3653 or ETEC_4224

16. Succinate:CoA ligase (IDP-forming), EC 6.2.1.4
   H(+) + phosphate + IDP + succinyl-CoA(5-) ⇌ CoA + succinate(2-) + ITP(3-)  (intracellular)
   Genes: ETEC_0738 or ETEC_0739

17. Succinate:CoA ligase (ADP-forming), EC 6.2.1.4, 6.2.1.5
   ADP + phosphate + succinyl-CoA(5-) ⇌ CoA + succinate(2-) + ATP  (intracellular)
   Genes: ETEC_0738 or ETEC_0739

18. Succinate:CoA ligase (GDP-forming), EC 6.2.1.4
   H(+) + CoA + succinate(2-) + GTP ⇌ GDP(2-) + phosphate + succinyl-CoA(5-)  (intracellular)
   Genes: ETEC_0738 or ETEC_0739

19. succinyl-CoA:enzyme N6-(dihydrolipoyl)lysine S-succinyltransferase, EC 2.3.1.61
   dihydrolipoylprotein + succinyl-CoA(5-) ⇌ CoA + [Dihydrolipoyllysine-residue succinyltransferase] S-succinyldihydrolipoyllysine  (intracellular)
   Genes: ETEC_0737 or ETEC_0112 or ETEC_0736

20. Succinate:ubiquinone oxidoreductase, EC 1.3.5.1
   succinate(2-) + Ubiquinone ⇌ Ubiquinol + fumarate(2-)  (intracellular)
   Genes: ETEC_0732 or ETEC_0733 or ETEC_0734 or ETEC_0735 or ETEC_4500 or ETEC_4501 or ETEC_4502 or ETEC_4503

21. (S)-malate hydro-lyase (fumarate-forming), EC 4.2.1.2
   H2O + fumarate(2-) ⇌ (S)-malate  (intracellular)
   Genes: ETEC_1645 or ETEC_1646 or ETEC_4432

22. (S)-malate:NAD+ oxidoreductase, EC 1.1.1.299, 1.1.1.37, 1.1.1.38
   H(+) + NADH(2-) + oxaloacetate ⇌ NAD(+) + (S)-malate  (intracellular)
   Genes: ETEC_3497

23. enzyme N6-(dihydrolipoyl)lysine:NAD+ oxidoreductase, EC 1.8.1.4
   H(+) + NADH(2-) + Enzyme N6-(lipoyl)lysine ⇌ dihydrolipoylprotein + NAD(+)  (intracellular)
   Genes: ETEC_0112 or ETEC_0736 or ETEC_0737 or ETEC_0110 or ETEC_0111

24. Isocitrate:NADP+ oxidoreductase, EC 1.1.1.42
   H(+) + oxalatosuccinate(3-) + NADPH ⇌ NADP(+) + isocitrate(3-)  (intracellular)
   Genes: ETEC_1260

25. isocitrate hydro-lyase (cis-aconitate-forming), EC 4.2.1.3
   H2O + cis-aconitate(3-) ⇌ isocitrate(3-)  (intracellular)
   Genes: ETEC_0114 or ETEC_0778 or ETEC_1380

Genes: ETEC_0110, ETEC_0076, ETEC_0077, ETEC_3964, ETEC_3965, ETEC_4051, ETEC_4052, ETEC_0111, ETEC_0112, ETEC_0736, ETEC_0737, ETEC_3653, ETEC_4224, ETEC_0738, ETEC_0739, ETEC_1260, ETEC_1645, ETEC_1646, ETEC_4432, ETEC_0114, ETEC_0778, ETEC_1380, ETEC_0731, ETEC_0644, ETEC_0645, ETEC_3497, ETEC_0890, ETEC_0971, ETEC_3382, ETEC_4219, ETEC_1452, ETEC_0732, ETEC_0733, ETEC_0734, ETEC_0735, ETEC_4500, ETEC_4501, ETEC_4502, ETEC_4503

Subsystem: Citrate cycle (TCA cycle)